blankName (saracardoso/Metabolic_Models): Inositol phosphate metabolism
Organism: Homo sapiens
87 reactions and 108 genes.

- 5-pp-inspP5 + H2O -> H+ + myo-inositol-hexakisphosphate + Pi in the nucleus. MAR07654 (EC 2.7.4.21), encoded by IP6K2 or PPIP5K2 or IP6K3 or PPIP5K1 or IP6K1. Closed in the default model.
- 1D-myo-inositol-1,3,4,6-tetrakisphosphate + ATP -> 1D-myo-inositol-1,3,4,5,6-pentakisphosphate + ADP + H+ in the nucleus. MAR08800 (EC 2.7.1.151), encoded by IPMK. Closed in the default model.
- 1D-myo-inositol-bisdiphosphate-tetrakisphosphate + 2 H2O -> 1D-myo-inositol-1,3,4,5,6-pentakisphosphate + H+ + Pi + PPi in the nucleus. MAR08836 (EC 2.7.4.21), encoded by IP6K2 or PPIP5K2 or IP6K3 or PPIP5K1 or IP6K1. Closed in the default model.
- H2O + PI pool -> 1,2-diacylglycerol-LD-PI pool + H+ + inositol-1-phosphate in the cytosol. MAR00663 (EC 3.1.4.11), encoded by PLCB4 or PLCH1 or PLCD4 or PLCL1 or PLCG1 or PLCB2 or PLCE1 or PLCZ1 or PLCH2 or PLCB3 or PLCL2 or PLCD3 or PLCB1 or PLCD1 or PLCG2 or PLCXD2. PMID 11509606, 7356635. Closed in the default model.
- inositol-1-phosphate -> glucose-6-phosphate in the cytosol. MAR04308 (EC 5.5.1.4), encoded by ISYNA1. PMID 12941308. Closed in the default model.
- glucose-6-phosphate -> 1D-myo-inositol-3-phosphate in the cytosol. MAR06572 (EC 5.5.1.4), encoded by ISYNA1. Closed in the default model.
- 1D-myo-inositol-3-phosphate + H2O -> inositol + Pi in the cytosol. MAR06571 (EC 3.1.3.25), encoded by BPNT2 or IMPA1 or IMPA2.
- inositol + O2 -> glucuronate + H+ + H2O in the cytosol. MAR06539 (EC 1.13.99.1), encoded by MIOX. PMID 15504367, 2226462, 6822903. Closed in the default model.
- H2O + inositol-1-phosphate -> inositol + Pi in the cytosol. MAR06540 (EC 3.1.3.25), encoded by BPNT2 or IMPA1 or IMPA2. PMID 1319157, 2829849, 2906139, 2999094. Closed in the default model.
- ATP + PI pool -> 1-phosphatidyl-1D-myo-inositol-3-phosphate + ADP + H+ in the cytosol. MAR06542 (EC 2.7.1.137), encoded by PIK3C3.
- 1-phosphatidyl-1D-myo-inositol-3-phosphate + H2O -> PI pool + Pi in the cytosol. MAR06543 (EC 3.1.3.64), encoded by MTMR12 or MTM1. PMID 7556092. Closed in the default model.
- ATP + PI pool -> 1-phosphatidyl-1D-myo-inositol-4-phosphate + ADP + H+ in the cytosol. MAR06546 (EC 2.7.1.67), encoded by PI4K2B or PI4KB or PI4K2A or PI4KA. PMID 7556092. Closed in the default model.
- 1-phosphatidyl-1D-myo-inositol-4-phosphate + H2O -> PI pool + Pi in the cytosol. MAR06547 (EC 3.1.3.-), encoded by MTMR7 or PHPT1 or MTMR1 or MTMR2 or MTMR8 or TNS2 or NT5DC3 or FIG4 or PLPPR5 or NT5C or SGPP1 or CTDSPL2 or PTPRQ or MTMR6 or DUSP11 or PTPDC1 or PLPP7 or SGPP2 or MTMR14 or INPPL1 or PMPCA or INPP5F or NT5M or PLPP6 or SACM1L or MDP1. PMID 7556092. Closed in the default model.
- ATP + PI pool -> 1-phosphatidyl-1D-myo-inositol-5-phosphate + ADP + H+ in the cytosol. MAR06579 (EC 2.7.1.68), encoded by PIP5K1B or PIP5K1A or PIP5KL1 or PIP5K1C. PMID 9211928, 10231032, 11493657, 10358929. Closed in the default model.
- 1-phosphatidyl-1D-myo-inositol-5-phosphate + ATP -> ADP + H+ + phosphatidylinositol-4,5-bisphosphate in the cytosol. MAR06554 (EC 2.7.1.149), encoded by PIP4K2A or PIP4K2C or PIP4K2B. PMID 9356448, 7567999, 11756679, 9295334, 7567999, 11756679, 9356448, 7556092.
- H2O + phosphatidylinositol-4,5-bisphosphate -> 1-phosphatidyl-1D-myo-inositol-4-phosphate + Pi in the cytosol. MAR06552 (EC 3.1.3.36), encoded by SYNJ2 or OCRL or INPP5E or SYNJ1 or INPP5B. Closed in the default model.
- 1-phosphatidyl-1D-myo-inositol-4-phosphate + ATP -> 1-phosphatidyl-1D-myo-inositol-3,4-bisphosphate + ADP + H+ in the cytosol. MAR06548 (EC 2.7.1.154), encoded by (PIK3C2A and PIK3C2B) or PIK3C2G or PIK3R5. Closed in the default model.
- 1-phosphatidyl-1D-myo-inositol-3,4-bisphosphate + H2O -> 1-phosphatidyl-1D-myo-inositol-3-phosphate + Pi in the cytosol. MAR06549 (EC 3.1.3.66), encoded by INPP4A or INPP4B.
- 1-phosphatidyl-1D-myo-inositol-3-phosphate + ATP -> 1-phosphatidyl-myo-inositol-3,5-bisphosphate + ADP + H+ in the cytosol. MAR06544 (EC 2.7.1.150), encoded by PIKFYVE. PMID 9211928, 10231032, 11493657, 10358929.
- 1-phosphatidyl-myo-inositol-3,5-bisphosphate + H2O -> 1-phosphatidyl-1D-myo-inositol-3-phosphate + Pi in the cytosol. MAR06545 (EC 3.1.3.-), encoded by MTMR7 or PHPT1 or MTMR1 or MTMR2 or MTMR8 or TNS2 or NT5DC3 or FIG4 or PLPPR5 or NT5C or SGPP1 or CTDSPL2 or PTPRQ or MTMR6 or DUSP11 or PTPDC1 or PLPP7 or SGPP2 or MTMR14 or INPPL1 or PMPCA or INPP5F or ASB12 or NT5M or PLPP6 or SACM1L or MDP1.
- 1-phosphatidyl-1D-myo-inositol-3-phosphate + ATP -> 1-phosphatidyl-1D-myo-inositol-3,4-bisphosphate + ADP + H+ in the cytosol. MAR08813 (EC 2.7.1.68), encoded by PIP5K1B or PIP5K1A or PIP5KL1 or PIP5K1C.
- 1-phosphatidyl-1D-myo-inositol-3,4-bisphosphate + H2O -> 1-phosphatidyl-1D-myo-inositol-4-phosphate + Pi in the cytosol. MAR06550 (EC 3.1.3.67), encoded by TPTE2 or PTEN. Closed in the default model.
- 1-phosphatidyl-1D-myo-inositol-4-phosphate + ATP -> ADP + H+ + phosphatidylinositol-4,5-bisphosphate in the cytosol. MAR06551 (EC 2.7.1.68), encoded by PIP5K1B or PIP5K1A or PIP5KL1 or PIP5K1C. Closed in the default model.
- H2O + phosphatidylinositol-4,5-bisphosphate -> 1-phosphatidyl-1D-myo-inositol-5-phosphate + Pi in the cytosol. MAR06553 (EC 3.1.3.78), encoded by PIP4P2 or PIP4P1. Closed in the default model.
- 1-phosphatidyl-1D-myo-inositol-5-phosphate + H2O -> PI pool + Pi in the cytosol. MAR06583 (EC 3.1.3.67), encoded by TPTE2 or PTEN. PMID 7556092, 9367831. Closed in the default model.
- 1-phosphatidyl-1D-myo-inositol-5-phosphate + ATP -> 1-phosphatidyl-myo-inositol-3,5-bisphosphate + ADP + H+ in the cytosol. MAR06587 (EC 2.7.1.137), encoded by PIK3C3. PMID 9211928, 9043658, 11493657, 10358929.
- 1-phosphatidyl-1D-myo-inositol-5-phosphate + ATP -> ADP + H+ + phosphatidylinositol-3,5-bisphosphate in the cytosol. MAR08824 (EC 2.7.1.137), encoded by PIK3C3.
- H2O + phosphatidylinositol-3,5-bisphosphate -> 1-phosphatidyl-1D-myo-inositol-5-phosphate + Pi in the cytosol. MAR06591 (EC 3.1.3.-), encoded by MTMR7 or PHPT1 or MTMR1 or MTMR2 or MTMR8 or TNS2 or NT5DC3 or FIG4 or PLPPR5 or NT5C or SGPP1 or CTDSPL2 or PTPRQ or MTMR6 or DUSP11 or PTPDC1 or PLPP7 or SGPP2 or MTMR14 or INPPL1 or PMPCA or INPP5F or NT5M or PLPP6 or SACM1L or MDP1. PMID 7556092.
- ATP + phosphatidylinositol-3,5-bisphosphate -> ADP + H+ + phosphatidylinositol-3,4,5-trisphosphate in the cytosol. MAR06595 (EC 2.7.1.68), encoded by PIP5K1B or PIP5K1A or PIP5KL1 or PIP5K1C. PMID 9211928, 10231032, 11493657, 10358929. Closed in the default model.
- H2O + phosphatidylinositol-3,4,5-trisphosphate -> phosphatidylinositol-4,5-bisphosphate + Pi in the cytosol. MAR06556 (EC 3.1.3.67), encoded by TPTE2 or PTEN. Closed in the default model.
- ATP + phosphatidylinositol-4,5-bisphosphate -> ADP + H+ + phosphatidylinositol-3,4,5-trisphosphate in the cytosol. MAR06555 (EC 2.7.1.153), encoded by (PIK3CA and PIK3R1) or PIK3CB or PIK3R2 or PIK3CG or PIK3R3 or HCST or PIK3R5 or PIK3CD or PIK3R6. Closed in the default model.
- H2O + phosphatidylinositol-3,4,5-trisphosphate -> 1-phosphatidyl-1D-myo-inositol-3,4-bisphosphate + Pi in the cytosol. MAR06557 (EC 3.1.3.-), encoded by MTMR7 or PHPT1 or MTMR1 or MTMR2 or MTMR8 or TNS2 or NT5DC3 or FIG4 or PLPPR5 or NT5C or SGPP1 or CTDSPL2 or PTPRQ or MTMR6 or DUSP11 or PTPDC1 or PLPP7 or SGPP2 or MTMR14 or INPPL1 or PMPCA or INPP5F or ASB12 or NT5M or PLPP6 or SACM1L or MDP1. PMID 7556092. Closed in the default model.
- 1-phosphatidyl-1D-myo-inositol-3,4-bisphosphate + ATP -> ADP + H+ + phosphatidylinositol-3,4,5-trisphosphate in the cytosol. MAR06592 (EC 2.7.1.68), encoded by PIP5K1B or PIP5K1A or PIP5KL1 or PIP5K1C. PMID 9211928, 10231032, 11493657, 10358929. Closed in the default model.
- H2O + phosphatidylinositol-3,4,5-trisphosphate -> phosphatidylinositol-3,5-bisphosphate + Pi in the cytosol. MAR06558 (EC 3.1.3.67), encoded by TPTE2 or PTEN. PMID 7556092. Closed in the default model.
- H2O + phosphatidylinositol-4,5-bisphosphate -> 1,2-diacylglycerol-LD-PI pool + D-myo-inositol-1,4,5-trisphosphate + H+ in the cytosol. MAR06559 (EC 3.1.4.11), encoded by PLCB4 or PLCH1 or PLCD4 or PLCL1 or PLCG1 or PLCB2 or PLCE1 or PLCZ1 or PLCH2 or PLCB3 or PLCL2 or PLCD3 or PLCB1 or PLCD1 or PLCG2 or PLCXD2.
- D-myo-inositol-1,4,5-trisphosphate + H2O -> 1D-myo-inositol-1,4-bisphosphate + Pi in the cytosol. MAR06560 (EC 3.1.3.56), encoded by INPP5A or INPP5K or INPP5J. Closed in the default model.
- 1D-myo-inositol-1,4-bisphosphate + H2O -> 1D-myo-inositol-4-phosphate + Pi in the cytosol. MAR06561 (EC 3.1.3.57), encoded by INPP1. Closed in the default model.
- 1D-myo-inositol-4-phosphate + H2O -> inositol + Pi in the cytosol. MAR06562 (EC 3.1.3.25), encoded by BPNT2 or IMPA1 or IMPA2. Closed in the default model.
- 1D-myo-inositol-1,4-bisphosphate + H2O -> inositol-1-phosphate + Pi in the cytosol. MAR08806, no gene assigned. Closed in the default model.
- ATP + D-myo-inositol-1,4,5-trisphosphate -> 1D-myo-inositol-1,3,4,5-tetrakisphosphate + ADP + H+ in the cytosol. MAR06563 (EC 2.7.1.127), encoded by ITPKC or ITPKA or ITPKB.
- 1D-myo-inositol-1,3,4,5-tetrakisphosphate + H2O -> D-myo-inositol-1,4,5-trisphosphate + Pi in the cytosol. MAR06564 (EC 3.1.3.62), encoded by MINPP1.
- ATP + D-myo-inositol-1,4,5-trisphosphate -> 1D-myo-inositol-1,4,5,6-tetrakisphosphate + ADP + H+ in the cytosol. MAR06573 (EC 2.7.1.151), encoded by IPMK. Closed in the default model.
- 1D-myo-inositol-1,4,5,6-tetrakisphosphate + ATP -> 1D-myo-inositol-1,3,4,5,6-pentakisphosphate + ADP + H+ in the cytosol. MAR06574 (EC 2.7.1.151), encoded by IPMK. Closed in the default model.
- 1D-myo-inositol-1,3,4,5,6-pentakisphosphate + ATP -> ADP + H+ + myo-inositol-hexakisphosphate in the cytosol. MAR06576 (EC 2.7.1.158), encoded by IPPK.
- ATP + myo-inositol-hexakisphosphate -> 5-pp-inspP5 + ADP in the cytosol. MAR07652 (EC 2.7.4.21), encoded by IP6K2 or PPIP5K2 or IP6K3 or PPIP5K1 or IP6K1.
- 5-pp-inspP5 + H2O -> H+ + myo-inositol-hexakisphosphate + Pi in the cytosol. MAR07655 (EC 3.6.1.52), encoded by NUDT10 or NUDT4 or NUDT11 or NUDT3. Closed in the default model.
- 5-pp-inspP5 + ATP -> 1D-myo-inositol-bisdiphosphate-tetrakisphosphate + ADP in the cytosol. MAR07656 (EC 2.7.4.24), encoded by PPIP5K2 or PPIP5K1.
- 1D-myo-inositol-bisdiphosphate-tetrakisphosphate + 2 H2O -> 1D-myo-inositol-1,3,4,5,6-pentakisphosphate + H+ + Pi + PPi in the cytosol. MAR08835 (EC 2.7.4.21), encoded by IP6K2 or PPIP5K2 or IP6K3 or PPIP5K1 or IP6K1.
- 1D-myo-inositol-1,3,4,5,6-pentakisphosphate + H2O -> 1D-myo-inositol-1,4,5,6-tetrakisphosphate + Pi in the cytosol. MAR10067, encoded by IPMK.
- 1D-myo-inositol-1,4,5,6-tetrakisphosphate + H2O -> D-myo-inositol-1,4,5-trisphosphate + Pi in the cytosol. MAR10068, no gene assigned.
- 1D-myo-inositol-1,3,4,5-tetrakisphosphate + H2O -> 1D-myo-inositol-1,3,4-trisphosphate + Pi in the cytosol. MAR06565 (EC 3.1.3.56, 3.1.3.86), encoded by INPP5A or INPP5K or INPP5D or INPP5J.
- 1D-myo-inositol-1,3,4-trisphosphate + ATP -> 1D-myo-inositol-1,3,4,5-tetrakisphosphate + ADP + H+ in the cytosol. MAR06566 (EC 2.7.1.159), encoded by ITPK1.
- 1D-myo-inositol-1,3,4-trisphosphate + ATP -> 1D-myo-inositol-1,3,4,6-tetrakisphosphate + ADP + H+ in the cytosol. MAR06567 (EC 2.7.1.159), encoded by ITPK1.
- 1D-myo-inositol-1,3,4,6-tetrakisphosphate + ATP -> 1D-myo-inositol-1,3,4,5,6-pentakisphosphate + ADP + H+ in the cytosol. MAR06568 (EC 2.7.1.140), encoded by IPMK.
- 1D-myo-inositol-1,3,4-trisphosphate + H2O -> 1D-myo-inositol-3,4-bisphosphate + Pi in the cytosol. MAR06569 (EC 3.1.3.57), encoded by INPP1.
- 1D-myo-inositol-3,4-bisphosphate + H2O -> 1D-myo-inositol-3-phosphate + Pi in the cytosol. MAR06570 (EC 3.1.3.66), encoded by INPP4A or INPP4B.
- 1D-myo-inositol-1,3,4-trisphosphate + H2O -> inositol-1,3-bisphosphate + Pi in the cytosol. MAR08801, no gene assigned. Closed in the default model.
- H2O + inositol-1,3-bisphosphate -> inositol-1-phosphate + Pi in the cytosol. MAR08802, encoded by MTM1. Closed in the default model.
- 1-phosphatidyl-1D-myo-inositol-4-phosphate + H2O -> 1,2-diacylglycerol-LD-PI pool + 1D-myo-inositol-1,4-bisphosphate + H+ in the cytosol. MAR08822 (EC 3.1.4.11), encoded by PLCB4 or PLCH1 or PLCD4 or PLCL1 or PLCG1 or PLCB2 or PLCE1 or PLCZ1 or PLCH2 or PLCB3 or PLCL2 or PLCD3 or PLCB1 or PLCD1 or PLCG2 or PLCXD2. Closed in the default model.
- 1-phosphatidyl-1D-myo-inositol-3-phosphate + ATP -> ADP + H+ + phosphatidylinositol-3,5-bisphosphate in the cytosol. MAR08815 (EC 2.7.1.68), encoded by PIP5K1B or PIP5K1A or PIP5KL1 or PIP5K1C.
- ATP + PI pool -> 1-phosphatidyl-1D-myo-inositol-5-phosphate + ADP + H+ in the Golgi apparatus. MAR06580 (EC 2.7.1.68), encoded by PIP5K1B or PIP5K1A or PIP5KL1 or PIP5K1C. PMID 9211928, 10231032, 11493657, 10358929. Closed in the default model.
- 1-phosphatidyl-1D-myo-inositol-5-phosphate + H2O -> PI pool + Pi in the Golgi apparatus. MAR06584 (EC 3.1.3.67), encoded by TPTE2 or PTEN. PMID 7556092, 9367831. Closed in the default model.
- ATP + PI pool -> 1-phosphatidyl-1D-myo-inositol-5-phosphate + ADP + H+ in the endoplasmic reticulum. MAR06581 (EC 2.7.1.68), encoded by PIP5K1B or PIP5K1A or PIP5KL1 or PIP5K1C. PMID 9211928, 10231032, 11493657, 10358929. Closed in the default model.
- 1-phosphatidyl-1D-myo-inositol-5-phosphate + H2O -> PI pool + Pi in the endoplasmic reticulum. MAR06585 (EC 3.1.3.67), encoded by TPTE2 or PTEN. PMID 7556092, 9367831. Closed in the default model.
- 1D-myo-inositol-1,3,4,5-tetrakisphosphate + ATP -> 1D-myo-inositol-1,3,4,5,6-pentakisphosphate + ADP + H+ in the nucleus. MAR08799 (EC 2.7.1.151), encoded by IPMK. Closed in the default model.
- 1D-myo-inositol-1,4,5,6-tetrakisphosphate + ATP -> 1D-myo-inositol-1,3,4,5,6-pentakisphosphate + ADP + H+ in the nucleus. MAR08803 (EC 2.7.1.151), encoded by IPMK. Closed in the default model.
- ATP + D-myo-inositol-1,4,5-trisphosphate -> 1D-myo-inositol-1,4,5,6-tetrakisphosphate + ADP + H+ in the nucleus. MAR08804 (EC 2.7.1.151), encoded by IPMK. Closed in the default model.
- ATP + D-myo-inositol-1,4,5-trisphosphate -> 1D-myo-inositol-1,3,4,5-tetrakisphosphate + ADP + H+ in the nucleus. MAR08805 (EC 2.7.1.151), encoded by IPMK. Closed in the default model.
- H2O + phosphatidylinositol-3,4,5-trisphosphate -> phosphatidylinositol-4,5-bisphosphate + Pi in the nucleus. MAR08807 (EC 3.1.3.67), encoded by PTEN. Closed in the default model.
- ATP + phosphatidylinositol-4,5-bisphosphate -> ADP + H+ + phosphatidylinositol-3,4,5-trisphosphate in the nucleus. MAR08816, encoded by PIK3CB or PIK3CG or PIK3CA or PIK3CD.
- H2O + phosphatidylinositol-3,4,5-trisphosphate -> 1-phosphatidyl-1D-myo-inositol-3,4-bisphosphate + Pi in the nucleus. MAR08808, encoded by INPPL1 or INPP5D.
- 1-phosphatidyl-1D-myo-inositol-3,4-bisphosphate + H2O -> 1-phosphatidyl-1D-myo-inositol-4-phosphate + Pi in the nucleus. MAR08809, encoded by MTM1. Closed in the default model.
- 1-phosphatidyl-1D-myo-inositol-4-phosphate + ATP -> 1-phosphatidyl-1D-myo-inositol-3,4-bisphosphate + ADP + H+ in the nucleus. MAR08819, encoded by (PIK3C2A and PIK3C2B) or PIK3C2G. Closed in the default model.
- 1-phosphatidyl-1D-myo-inositol-3,4-bisphosphate + H2O -> 1-phosphatidyl-1D-myo-inositol-3-phosphate + Pi in the nucleus. MAR08810, encoded by INPP4A or INPP4B.
- 1-phosphatidyl-1D-myo-inositol-3-phosphate + H2O -> PI pool + Pi in the nucleus. MAR08812, encoded by MTM1.
- ATP + PI pool -> 1-phosphatidyl-1D-myo-inositol-3-phosphate + ADP + H+ in the nucleus. MAR08829, encoded by PIK3C3.
- 1-phosphatidyl-1D-myo-inositol-3-phosphate + ATP -> 1-phosphatidyl-1D-myo-inositol-3,4-bisphosphate + ADP + H+ in the nucleus. MAR08814, encoded by PIP5K1B or PIP5K1A or PIP5KL1 or PIP5K1C. Closed in the default model.
- 1-phosphatidyl-1D-myo-inositol-3,4-bisphosphate + ATP -> ADP + H+ + phosphatidylinositol-3,4,5-trisphosphate in the nucleus. MAR08811, encoded by PIP5K1B or PIP5K1A or PIP5KL1 or PIP5K1C. Closed in the default model.
- ATP + PI pool -> 1-phosphatidyl-1D-myo-inositol-4-phosphate + ADP + H+ in the nucleus. MAR08830, encoded by PI4K2B or PI4KB or PI4K2A or PI4KA. Closed in the default model.
- 1-phosphatidyl-1D-myo-inositol-4-phosphate + H2O -> PI pool + Pi in the nucleus. MAR08820, no gene assigned. Closed in the default model.
- ATP + PI pool -> 1-phosphatidyl-1D-myo-inositol-5-phosphate + ADP + H+ in the nucleus. MAR08831, encoded by PIP5K1B or PIP5K1A or PIP5KL1 or PIP5K1C.
- 1-phosphatidyl-1D-myo-inositol-5-phosphate + ATP -> ADP + H+ + phosphatidylinositol-4,5-bisphosphate in the nucleus. MAR08826, encoded by PIP4K2A or PIP4K2C or PIP4K2B.
- H2O + phosphatidylinositol-4,5-bisphosphate -> 1-phosphatidyl-1D-myo-inositol-4-phosphate + Pi in the nucleus. MAR08817, encoded by SYNJ2 or OCRL or INPP5E or SYNJ1 or INPP5B. Closed in the default model.
- 1-phosphatidyl-1D-myo-inositol-4-phosphate + ATP -> ADP + H+ + phosphatidylinositol-4,5-bisphosphate in the nucleus. MAR08821, encoded by PIP5K1B or PIP5K1A or PIP5KL1 or PIP5K1C. Closed in the default model.
- H2O + phosphatidylinositol-4,5-bisphosphate -> D-myo-inositol-1,4,5-trisphosphate + H+ + 1,2-diacylglycerol-LD-PI pool in the nucleus. MAR08818 (EC 3.1.4.11), encoded by PLCB4 or PLCD4 or PLCG1 or PLCB2 or PLCE1 or PLCZ1 or PLCB3 or PLCD3 or PLCB1 or PLCD1 or PLCG2. Closed in the default model.
- 1-phosphatidyl-1D-myo-inositol-4-phosphate + H2O -> 1D-myo-inositol-1,4-bisphosphate + H+ + 1,2-diacylglycerol-LD-PI pool in the nucleus. MAR08823 (EC 3.1.4.11), encoded by PLCB1. Closed in the default model.
- H2O + PI pool -> H+ + inositol-1-phosphate + 1,2-diacylglycerol-LD-PI pool in the nucleus. MAR08833 (EC 3.1.4.11), encoded by PLCB1. Closed in the default model.

Genes: PLCB4, PLCH1, PLCD4, PLCL1, PLCG1, PLCB2, PLCE1, PLCZ1, PLCH2, PLCB3, PLCL2, PLCD3, PLCB1, PLCD1, PLCG2, PLCXD2, ISYNA1, MIOX, BPNT2, IMPA1, IMPA2, PIK3C3, MTMR12, MTM1, PIKFYVE, MTMR7, PHPT1, MTMR1, MTMR2, MTMR8, TNS2, NT5DC3, FIG4, PLPPR5, NT5C, SGPP1, CTDSPL2, PTPRQ, MTMR6, DUSP11, PTPDC1, PLPP7, SGPP2, MTMR14, INPPL1, PMPCA, INPP5F, ASB12, NT5M, PLPP6, SACM1L, MDP1, PI4K2B, PI4KB, PI4K2A, PI4KA, PIK3C2A, PIK3C2B, PIK3C2G, PIK3R5, INPP4A, INPP4B, TPTE2, PTEN, PIP5K1B, PIP5K1A, PIP5KL1, PIP5K1C, SYNJ2, OCRL, INPP5E, SYNJ1, INPP5B, PIP4P2, PIP4P1, PIP4K2A, PIP4K2C, PIP4K2B, PIK3CA, PIK3R1, PIK3CB, PIK3R2, PIK3CG, PIK3R3, HCST, PIK3CD, PIK3R6, INPP5A, INPP5K, INPP5J, INPP1, ITPKC, ITPKA, ITPKB, MINPP1, INPP5D, ITPK1, IPMK, IPPK, IP6K2, PPIP5K2, IP6K3, PPIP5K1, IP6K1, NUDT10, NUDT4, NUDT11, NUDT3